Pathway: Vancomycin resistance - Halomonas sp. M1
KEGG pathway hamz01502
Organism: Halomonas sp. M1 (Prokaryotes > Bacteria > other Gammaproteobacteria > Halomonas)
The steps and any description are KEGG's general ones. This genome's genes are matched to them by orthology.
Only part of this genome's gene assignments is listed here.
Class: Human Diseases > Drug resistance: antimicrobial

[Genes]
mraY (P8S55_03960): phospho-N-acetylmuramoyl-pentapeptide-transferase [K01000; EC 2.7.8.13]
alr (P8S55_15465): alanine racemase [K01775; EC 5.1.1.1]
murF (P8S55_03965): UDP-N-acetylmuramoyl-tripeptide--D-alanyl-D-alanine ligase [K01929; EC 6.3.2.10]
murG (P8S55_03945): UDP-N-acetylglucosamine--N-acetylmuramyl-(pentapeptide) pyrophosphoryl-undecaprenol N-acetylglucosamine transferase [K02563; EC 2.4.1.227]
P8S55_04780: M15 family metallopeptidase [K08641; EC 3.4.13.22]
